# Cardiolipin Biosynthesis CL(i-12:0/i-20:0/a-21:0/i-19:0)[rac] (PW614811)

Organism: Bos taurus
Category: Metabolic
Propagated by homology from PW500795

## Description
Cardiolipin (CL) is an important component of the inner mitochondrial membrane where it constitutes about 20% of the total lipid composition. It is essential for the optimal function of numerous enzymes that are involved in mitochondrial energy metabolism (Wikipedia). Cardiolipin biosynthesis occurs mainly in the mitochondria, but there also exists an alternative synthesis route for CDP-diacylglycerol that takes place in the endoplasmic reticulum. This second route may supplement this pathway. All membrane-localized enzymes are coloured dark green in the image. First, dihydroxyacetone phosphate (or glycerone phosphate) from glycolysis is used by the cytosolic enzyme glycerol-3-phosphate dehydrogenase [NAD(+)] to synthesize sn-glycerol 3-phosphate. Second, the mitochondrial outer membrane enzyme glycerol-3-phosphate acyltransferase esterifies an acyl-group to the sn-1 position of sn-glycerol 3-phosphate to form 1-acyl-sn-glycerol 3-phosphate (lysophosphatidic acid or LPA). Third, the enzyme 1-acyl-sn-glycerol-3-phosphate acyltransferase converts LPA into phosphatidic acid (PA or 1,2-diacyl-sn-glycerol 3-phosphate) by esterifying an acyl-group to the sn-2 position of the glycerol backbone. PA is then transferred to the inner mitochondrial membrane to continue cardiolipin synthesis. Fourth, magnesium-dependent phosphatidate cytidylyltransferase catalyzes the conversion of PA into CDP-diacylglycerol. Fifth, CDP-diacylglycerol--glycerol-3-phosphate 3-phosphatidyltransferase synthesizes phosphatidylglycerophosphate (PGP). Sixth, phosphatidylglycerophosphatase and protein-tyrosine phosphatase dephosphorylates PGP to form phosphatidylglycerol (PG). Last, cardiolipin synthase catalyzes the synthesis of cardiolipin by transferring a phosphatidyl group from a second CDP-diacylglycerol to PG. It requires a divalent metal cation cofactor.

## Reactions among these elements
1. Dihydroxyacetone phosphate + NADH => Glycerol 3-phosphate + NAD; enzyme: Glycerol-3-phosphate dehydrogenase [NAD(+)], cytoplasmic (GPD1)
2. Isododecanoyl-CoA + Glycerol 3-phosphate => Coenzyme A + LysoPA(i-12:0/0:0); enzyme: Glycerol-3-phosphate acyltransferase
3. LysoPA(i-12:0/0:0) + Isoeicosanoyl-CoA => PA(i-12:0/i-20:0) + Coenzyme A; enzyme: 1-Acyl-sn-glycerol-3-phosphate acyltransferase epsilon
4. Cytidine triphosphate + PA(i-12:0/i-20:0) => Pyrophosphate + CDP-DG(i-12:0/i-20:0); enzyme: Phosphatidate cytidylyltransferase 2
5. CDP-DG(i-12:0/i-20:0) + Glycerol 3-phosphate => PGP(i-12:0/i-20:0) + Cytidine monophosphate; enzyme: CDP-diacylglycerol--glycerol-3-phosphate 3-phosphatidyltransferase, mitochondrial

## Proteins
Glycerol-3-phosphate dehydrogenase [NAD(+)], cytoplasmic (GPD1, Q5EA88); Glycerol-3-phosphate dehydrogenase [NAD(+)], cytoplasmic (GPD1, Q2HJE6); Phosphatidate cytidylyltransferase 2 (CDS2, A0JNC1); CDP-diacylglycerol--glycerol-3-phosphate 3-phosphatidyltransferase, mitochondrial (PGS1, Q2KJ28); Glycerol-3-phosphate acyltransferase; 1-Acyl-sn-glycerol-3-phosphate acyltransferase epsilon; Phosphatidylglycerophosphatase and protein-tyrosine phosphatase 1; Cardiolipin synthase

## Genes in the diagram
GPAM, AGPAT4, PTPMT1, CRLS1

## Metabolites
CDP-DG(a-21:0/i-19:0); CDP-DG(i-12:0/i-20:0); Coenzyme A; Cytidine monophosphate; Cytidine triphosphate; Dihydroxyacetone phosphate; Glycerol 3-phosphate; Hydrogen Ion; Isododecanoyl-CoA; Isoeicosanoyl-CoA; LysoPA(i-12:0/0:0); NAD; NADH; PA(i-12:0/i-20:0); PG(16:0/16:0); PGP(i-12:0/i-20:0); Phosphate; Pyrophosphate; Water